Phenylalanine, tyrosine and tryptophan biosynthesis in Alloprevotella tannerae (metagenomic species pangenome msp_1789)
Subsystem of Gut microbiome atlas model msp_1789, a genome-scale metabolic model of Alloprevotella tannerae (metagenomic species pangenome msp_1789). It holds 3 reactions.
The model file names no subsystems; reactions are grouped by the subsystem or pathway that their identifiers have in BiGG, VMH, KEGG or MetaCyc, so a group may be only a fragment of its pathway.

1. ATP:shikimate 3-phosphotransferase, EC 2.7.1.71
   ATP + Shikimate => ADP + 3-phosphoshikimate  (cytosol)

2. Phosphoenolpyruvate:3-phosphoshikimate, EC 2.5.1.19
   Phosphoenolpyruvate + 3-phosphoshikimate <=> Phosphate + H+ + 5-O--1-Carboxyvinyl-3-phosphoshikimate  (cytosol)

3. 5-O-(1-Carboxyvinyl)-3-phosphoshikimate phosphate-lyase, EC 4.2.3.5
   5-O--1-Carboxyvinyl-3-phosphoshikimate => Phosphate + H+ + Chorismate  (cytosol)